Riboflavin metabolism in Candidatus Burkholderia crenata
Subsystem of 1074049.0 (lanl/friendlyNets), a genome-scale metabolic model of Candidatus Burkholderia crenata. It holds 11 reactions and 7 genes.
The model file names no subsystems; reactions are grouped by the subsystem or pathway that their identifiers have in BiGG, VMH, KEGG or MetaCyc, so a group may be only a fragment of its pathway.

reaction | equation | compartment | EC | gene rule | PMID
D-ribulose 5-phosphate formate-lyase (L-3,4-dihydroxybutan-2-one 4-phosphate-forming) | D-Ribulose5-phosphate → Formate + 3-4-dihydroxy-2-butanone4-phosphate + H+ | cytosol | 4.1.99.12 | WP_050381759.1 | -
5-amino-6-(D-ribitylamino)uracil butanedionetransferase | 4--1-D-Ribitylamino-5-aminouracil + 3-4-dihydroxy-2-butanone4-phosphate → 6-7-Dimethyl-8--1-D-ribityllumazine + 2 H2O + Phosphate + H+ | cytosol | 2.5.1.78 | WP_050381034.1 | -
6,7-Dimethyl-8-(1-D-ribityl)lumazine:6,7-dimethyl-8-(1-D-ribityl)lumazine 2,3-butanediyltransferase | H+ + 2 6-7-Dimethyl-8--1-D-ribityllumazine → Riboflavin + 4--1-D-Ribitylamino-5-aminouracil | cytosol | 2.5.1.9 | WP_050381781.1 | -
ATP:riboflavin 5'-phosphotransferase | Riboflavin + ATP → FMN + ADP + H+ | cytosol | 2.7.1.26 | WP_050382289.1 | -
FAD nucleotidohydrolase | H2O + FAD ⇌ AMP + FMN + 2 H+ | cytosol | 3.6.1.18, 3.6.1.9 | WP_050381493.1 | -
ATP:FMN adenylyltransferase | ATP + FMN → PPi + FAD | cytosol | 2.7.7.2 | WP_050382289.1 | -
GTP 7,8-8,9-dihydrolase (diphosphate-forming) | 3 H2O + GTP → 2,5-Diamino-6-(5'-phosphoribosylamino)-4-pyrimidineone + PPi + Formate + 3 H+ | cytosol | 3.5.4.25 | WP_050382056.1 | -
2,5-Diamino-6-hydroxy-4-(5-phosphoribosylamino)-pyrimidine 2-aminohydrolase | H2O + H+ + 2,5-Diamino-6-(5'-phosphoribosylamino)-4-pyrimidineone → 5-Amino-6--5-phosphoribosylaminouracil + NH3 | cytosol | 3.5.4.26 | WP_050382363.1 | -
5-amino-6-(5-phosphoribitylamino)uracil:NADP+ 1'-oxidoreductase | 5-Amino-6--5-phosphoribitylaminouracil + NADP ⇌ NADPH + H+ + 5-Amino-6--5-phosphoribosylaminouracil | cytosol | 1.1.1.193 | WP_050382363.1 | -
2,5-diamino-6-(5-phospho-D-ribitylamino)pyrimidin-4(3H)-one:NAD+ 1'-oxidoreductase | NADH + H+ + 2,5-Diamino-6-(5'-phosphoribosylamino)-4-pyrimidineone → NAD + 2,5-diamino-6-ribitylamino-4(3H)-pyrimidinone 5'-phosphate | cytosol | 1.1.1.302 | - | -
2,5-diamino-6-ribitylamino-4(3H)-pyrimidinone 5'-phosphate deaminase | 2,5-diamino-6-ribitylamino-4(3H)-pyrimidinone 5'-phosphate + H2O + H+ → NH3 + 5-Amino-6--5-phosphoribitylaminouracil | cytosol | 3.5.4.- | WP_050382363.1 | -

Genes: WP_050381759.1, WP_050382056.1, WP_050382289.1, WP_050381034.1, WP_050381781.1, WP_050382363.1, WP_050381493.1